Murein Biosynthesis in Clostridium beijerinckii NCIMB 14988
Subsystem of EMBL GEMs Clostridium beijerinckii NCIMB 14988, a genome-scale metabolic model of Clostridium beijerinckii NCIMB 14988. It holds 8 reactions and 4 genes.
The model file names no subsystems; reactions are grouped by the subsystem or pathway that their identifiers have in BiGG, VMH, KEGG or MetaCyc, so a group may be only a fragment of its pathway.

reaction | equation | compartment | EC | gene rule | PMID
Murein D,D-carboxypeptidase (murein5p3p) (periplasm) | H2O + Two linked disacharide pentapeptide and tripeptide murein units (uncrosslinked, middle of chain) -> D-Alanine + Two linked disacharide tetrapeptide and tripeptide murein units (uncrosslinked, middle of chain) | periplasm | 3.4.16.4 | WP_017209626.1 or WP_041894529.1 | -
Murein L,D-carboxypeptidase (murein4p3p) (periplasm) | H2O + Two linked disacharide tetrapeptide and tripeptide murein units (uncrosslinked, middle of chain) -> D-Alanine + Two linked disacharide tripeptide murein units (uncrosslinked, middle of chain) | periplasm | 3.4.17.13 | - | -
Murein polymerizing transglycosylase | 2 Undecaprenyl-diphospho-N-acetylmuramoyl-(N-acetylglucosamine)-L-ala-D-glu-meso-2,6-diaminopimeloyl-D-ala-D-ala [cytosol] -> 2 H+ [cytosol] + 2 Undecaprenyl diphosphate [cytosol] + Two linked disacharide pentapeptide murein units (uncrosslinked, middle of chain) [periplasm] | several | - | KDJ94_RS08400 [WP_023974740_1] | -
Murein crosslinking transpeptidase 1A:(A2pm->D-ala) (periplasm) | Two linked disacharide pentapeptide murein units (uncrosslinked, middle of chain) -> D-Alanine + Two disacharide linked murein units, pentapeptide crosslinked tetrapeptide (A2pm->D-ala) (middle of chain) | periplasm | - | WP_041895927.1 | -
Murein D,D-carboxypeptidase (murein5px4p) (periplasm) | H2O + Two disacharide linked murein units, pentapeptide crosslinked tetrapeptide (A2pm->D-ala) (middle of chain) -> D-Alanine + Two disacharide linked murein units, tetrapeptide corsslinked tetrapeptide (A2pm->D-ala) (middle of chain) | periplasm | 3.4.16.4 | WP_017209626.1 or WP_041894529.1 | -
Murein crosslinking transpeptidase 1B:(A2pm->A2pm) (periplasm) | Two linked disacharide pentapeptide murein units (uncrosslinked, middle of chain) -> D-Alanyl-D-alanine + Two disacharide linked murein units, pentapeptide corsslinked tripeptide (A2pm->A2pm) (middle of chain) | periplasm | - | WP_041895927.1 | -
Murein D,D-carboxypeptidase (murein5p5p) (periplasm) | H2O + Two linked disacharide pentapeptide murein units (uncrosslinked, middle of chain) -> D-Alanine + Two linked disacharide pentapeptide and tetrapeptide murein units (uncrosslinked, middle of chain) | periplasm | 3.4.16.4 | WP_017209626.1 or WP_041894529.1 | -
Murein D,D-carboxypeptidase (murein5p4p) (periplasm) | H2O + Two linked disacharide pentapeptide and tetrapeptide murein units (uncrosslinked, middle of chain) -> D-Alanine + Two linked disacharide tetrapeptide murein units (uncrosslinked, middle of chain) | periplasm | 3.4.16.4 | WP_017209626.1 or WP_041894529.1 | -